A KEGG organism pathway
Organism: Hydrogenophaga sp. ANAO-22 (Prokaryotes > Bacteria > Betaproteobacteria > Hydrogenophaga)
Derived from the reference map by orthology, which does not show that the pathway is active here.

Genes:
* ABSY19_11820: phospholipase

Name of this pathway: Ether lipid metabolism - Hydrogenophaga sp. ANAO-22
KEGG pathway hyda00565
Class: Metabolism > Lipid metabolism
